1496.5985.PATRIC.KEGGprot.bhi (csbl/cdifficile_diet_interactions): Porphyrin and chlorophyll metabolism
Organism: an organism or community that the file does not name
39 reactions and 46 genes.
The model file names no subsystems; reactions are grouped by the subsystem or pathway that their identifiers have in BiGG, VMH, KEGG or MetaCyc, so a group may be only a fragment of its pathway.
Gene identifiers with a prefix, such as cdf:CD630_34310, appear to be sequence matches in KEGG and can belong to other species.

1. threonine-phosphate synthase, EC 2.7.1.-, 2.7.1.177
   L-Threonine + ATP ⇌ L-Threonine phosphate + ADP + H+  (cytosol)
   Genes: cdf:CD630_34310

2. L-threonine-O-3-phosphate carboxy-lyase, EC 4.1.1.81
   L-Threonine phosphate + H+ → CO2 + (R)-1-Aminopropan-2-yl phosphate  (cytosol)
   Genes: cdf:CD630_34320 or cdc:CD196_2533

3. Adenosylcobinamide-Phosphate Synthase, EC 6.3.1.10
   (R)-1-Aminopropan-2-yl phosphate + ATP + Adenosylcobyric acid ⇌ ADP + Phosphate + H+ + Adenosyl cobinamide phosphate  (cytosol)
   Genes: cdf:CD630_34330 or thv:ADU37_CDS17790

4. Adenosyl cobinamide phosphate guanyltransferase, EC 2.7.7.62
   Adenosyl cobinamide phosphate + GTP ⇌ Adenosylcobinamide-GDP + PPi  (cytosol)
   Genes: nid:NPIRD3C_0475 or cdf:CD630_34380

5. Cobs, EC 2.7.8.26
   alpha-Ribazole + Adenosylcobinamide-GDP ⇌ H+ + GMP + Calomide  (cytosol)
   Genes: cdf:CD630_34370

6. Atp:Cob(I)Alamin Co-Beta-Adenosyltransferase, EC 2.5.1.17
   Cbl + ATP ⇌ Calomide + Triphosphate  (cytosol)
   Genes: cdf:CD630_19190

7. rxn04413, EC 2.7.1.156
   Adenosyl cobinamide + GTP ⇌ GDP + H+ + Adenosyl cobinamide phosphate  (cytosol)
   Genes: cdf:CD630_34380

8. Adenosyl cobinamide kinase, EC 2.7.1.156
   Adenosyl cobinamide + ATP ⇌ Adenosyl cobinamide phosphate + ADP + H+  (cytosol)
   Genes: cdf:CD630_34380

9. S-Adenosyl-L-methionine:precorrin-3B C17-methyltransferase, EC 2.1.1.131
   Precorrin 3B + S-Adenosyl-L-methionine ⇌ Precorrin 4 + S-Adenosyl-homocysteine + 2 H+  (cytosol)
   Genes: fgo:C4N16_00305 or cdc:CD196_3200

10. precorrin-3B C17-methyltransferase, EC 2.1.1.131
   Cobalt-precorrin 3 + S-Adenosyl-L-methionine ⇌ Cobalt-precorrin 4 + S-Adenosyl-homocysteine + H+  (cytosol)
   Genes: fgo:C4N16_00305 or cdc:CD196_3200

11. S-Adenosyl-L-Methionine:Cobalt-Precorrin-5B (C1)-Methyltransferase, EC 2.1.1.195
   S-Adenosyl-L-methionine + Cobalt-precorrin 5B ⇌ Cobalt-precorrin 6 + S-Adenosyl-homocysteine + H+  (cytosol)
   Genes: shi:Shel_21220 or fpr:FP2_02770 or pth:PTH_0951 or cdf:CD630_34290 or fpa:FPR_29210

12. S-adenosyl-L-methionine:precorrin-4 C11 methyltransferase, EC 2.1.1.133
   S-Adenosyl-L-methionine + Precorrin 4 ⇌ Precorrin 5 + S-Adenosyl-homocysteine + H+  (cytosol)
   Genes: cdf:CD630_34260

13. Precorrin-4 C11-Methyltransferase, EC 2.1.1.133
   S-Adenosyl-L-methionine + Cobalt-precorrin 4 ⇌ S-Adenosyl-homocysteine + Cobalt-precorrin 5  (cytosol)
   Genes: cdf:CD630_34260

14. Uroporphyrinogen Methyltransferase, EC 2.1.1.107
   2 S-Adenosyl-L-methionine + UroporphyrinogenIII ⇌ Precorrin 2 + 2 S-Adenosyl-homocysteine + H+  (cytosol)
   Genes: cdf:CD630_34200

15. S-Adenosyl-L-methionine:uroporphyrin-III C-methyltransferase, EC 1.3.1.76
   NAD + Precorrin 2 ⇌ NADH + 2 H+ + Sirohydrochlorin  (cytosol)
   Genes: cdc:CD196_3194

16. Anaerobic Cobalt Chelatase, EC 4.99.1.3
   Co2+ + Sirohydrochlorin ⇌ Cobalt-precorrin 2 + 2 H+  (cytosol)
   Genes: kal:KALB_1452 or cdf:CD630_34220

17. Sirohydrochlorin Ferrochelatase, EC 4.99.1.4
   Sirohydrochlorin + Fe2+ ⇌ Siroheme + 2 H+  (cytosol)
   Genes: cdc:CD196_3194

18. Cobalt-Precorrin5A Hydrolase, EC 3.7.1.12
   Cobalt-precorrin 5 + H2O ⇌ Cobalt-precorrin 5B + H+ + Acetaldehyde  (cytosol)
   Genes: cdf:CD630_34250

19. precorrin-6A reductase, EC 1.3.1.54
   NADPH + 2 H+ + Cobalt-precorrin 6 ⇌ Cobalt-precorrin 6B + NADP  (cytosol)
   Genes: cdf:CD630_34230

20. (S)-4-Amino-5-oxopentanoate 4,5-aminomutase, EC 5.4.3.8
   L-Glutamate1-semialdehyde ⇌ 5-Aminolevulinate  (cytosol)
   Genes: ncn:BZZ01_15460

21. 5-Aminolevulinate hydro-lyase(adding 5-aminolevulinate and, EC 4.2.1.24
   2 5-Aminolevulinate → 2 H2O + H+ + Porphobilinogen  (cytosol)
   Genes: cdf:CD630_34190

22. (4-[2-carboxyethyl]-3-[carboxymethyl]pyrrol-2-yl)methyltransferase (hydrolysing), EC 2.5.1.61, 4.3.1.8
   4 Porphobilinogen + H2O → 4 NH3 + Hydroxymethylbilane  (cytosol)
   Genes: cdc:CD196_3197

23. Hydroxymethylbilane hydro-lyase(cyclizing), EC 4.2.1.75
   Hydroxymethylbilane ⇌ UroporphyrinogenIII + H2O  (cytosol)
   Genes: ial:IALB_0540 or cdf:CD630_34200

24. Uroporphyrinogen Iii Decarboxylase, EC 4.1.1.37
   4 H+ + UroporphyrinogenIII → 4 CO2 + CoproporphyrinogenIII  (cytosol)
   Genes: cdf:CD630_17330

25. Coproporphyrinogen-Iii:S-Adenosyl-L-Methionine Oxidoreductase(Decarboxylating), EC 1.3.98.3, 1.3.99.22
   CoproporphyrinogenIII + 2 S-Adenosyl-L-methionine ⇌ 2 5'-Deoxyadenosine + 2 CO2 + 2 L-Methionine + ProtoporphyrinogenIX  (cytosol)
   Genes: dca:Desca_0473 or hcv:FTV88_0524 or roc:HF520_03170 or grl:LPB144_08830

26. protoporphyrinogen IX:menaquinone oxidoreductase, EC 1.3.5.3
   ProtoporphyrinogenIX + 3 mql7 ⇌ Protoporphyrin + 3 Menaquinol  (cytosol)
   Genes: mhaz:BHR79_08075 or cdf:CD630_16790

27. Magnesium-protoporphyrin IX chelatase, EC 6.6.1.1
   Mg + H2O + ATP + Protoporphyrin ⇌ Mg-protoporphyrin IX + ADP + Phosphate + 3 H+  (cytosol)
   Genes: cyb:CYB_0714

28. Ferroxidase, Iron Ii:Oxygen Oxidoreductase, EC 1.16.3.1
   4 Fe2+ + O2 + 4 H+ ⇌ 4 fe3 + 2 H2O  (cytosol)
   Genes: tep:TepRe1_0133 or hcv:FTV88_2344 or saci:Sinac_7157 or cdf:CD630_28650

29. precorrin-6Y:NADP+ oxidoreductase, EC 1.3.1.54
   Precorrin 6B + NADP ⇌ Precorrin 6A + NADPH + H+  (cytosol)
   Genes: cdf:CD630_34230

30. adenosylcobyric acid synthase (glutamine-hydrolysing), EC 6.3.5.10
   Adenosyl cobyrinate diamide + 4 H2O + 4 ATP + 4 L-Glutamine ⇌ Adenosylcobyric acid + 4 ADP + 4 Phosphate + 4 L-Glutamate + 4 H+  (cytosol)
   Genes: cdf:CD630_34350

31. Cobyrinate:L-Glutamine Amido-Ligase (Adp-Forming), EC 6.3.5.11
   Cobyrinate + 2 H2O + 2 ATP + 2 L-Glutamine ⇌ Cob(II)yrinate diamide + 2 ADP + 2 Phosphate + 2 L-Glutamate + 2 H+  (cytosol)
   Genes: cdc:CD196_3210

32. rxn06887, EC 6.3.5.9
   Hydrogenobyrinate + 2 H2O + 2 ATP + 2 L-Glutamine ⇌ Hydrogenobyrinate diamide + 2 ADP + 2 Phosphate + 2 L-Glutamate + 2 H+  (cytosol)
   Genes: cdc:CD196_3210

33. Hydrogenobyrinic-Acid-A,C-Diamide:Cobalt Cobalt-Ligase (Adp-Forming), EC 6.6.1.2
   H2O + ATP + Co2+ + Hydrogenobyrinate diamide ⇌ ADP + Phosphate + 5 H+ + Cob(II)yrinate diamide  (cytosol)
   Genes: ruk:A4V00_03225

34. adenosylcobyric acid:(R)-1-aminopropan-2-ol ligase (ADP-forming), EC 6.3.1.10
   1-Aminopropan-2-ol + ATP + Adenosylcobyric acid ⇌ ADP + Phosphate + H+ + Adenosyl cobinamide  (cytosol)
   Genes: cdf:CD630_34330 or thv:ADU37_CDS17790

35. CobT, EC 2.4.2.21
   Dimethylbenzimidazole + Nicotinate ribonucleotide ⇌ H+ + Niacin + alpha-Ribazole 5'-phosphate  (cytosol)
   Genes: cdf:CD630_34390

36. alpha-ribazole 5-phosphate phosphatase, EC 3.1.3.73
   alpha-Ribazole 5'-phosphate + H2O → alpha-Ribazole + Phosphate  (cytosol)
   Genes: thep:DYI95_010310 or cdf:CD630_34360

37. RXN-10642, EC 4.1.1.37
   UroporphyrinogenI + 4 H+ → CoproporphyrinogenI + 4 CO2  (cytosol)
   Genes: cdf:CD630_17330

38. precorrin-8X methylmutase, EC 5.4.1.2, 5.4.99.60
   Cobalt-precorrin 8 ⇌ H+ + Cobyrinate  (cytosol)
   Genes: cdf:CD630_34300

39. Precorrin 8X 11,12-methylmutase, EC 5.4.1.2, 5.4.99.61
   Precorrin 8 + 3 H+ ⇌ Hydrogenobyrinate  (cytosol)
   Genes: cdf:CD630_34300

Genes: cdf:CD630_34310, ial:IALB_0540, cdf:CD630_34200, nid:NPIRD3C_0475, cdf:CD630_34380, fgo:C4N16_00305, cdc:CD196_3200, mhaz:BHR79_08075, cdf:CD630_16790, cdf:CD630_34250, ncn:BZZ01_15460, shi:Shel_21220, fpr:FP2_02770, pth:PTH_0951, cdf:CD630_34290, fpa:FPR_29210, thep:DYI95_010310, cdf:CD630_34360, cdf:CD630_34260, tep:TepRe1_0133, hcv:FTV88_2344, saci:Sinac_7157, cdf:CD630_28650, cdf:CD630_34230, cdc:CD196_3210, cdf:CD630_34350, kal:KALB_1452, cdf:CD630_34220, dca:Desca_0473, hcv:FTV88_0524, roc:HF520_03170, grl:LPB144_08830, cdf:CD630_34390, cdf:CD630_34330, thv:ADU37_CDS17790, cdc:CD196_3194, cdf:CD630_17330, cdf:CD630_34300, cdf:CD630_34320, cdc:CD196_2533, cdc:CD196_3197, cdf:CD630_19190, cdf:CD630_34370, cdf:CD630_34190, cyb:CYB_0714, ruk:A4V00_03225